# Benzoate degradation - Salmonella enterica subsp. enterica serovar Typhimurium U288
KEGG pathway setu00362
Organism: Salmonella enterica subsp. enterica serovar Typhimurium U288 (Prokaryotes > Bacteria > Enterobacteria > Salmonella)
Projected from a reference pathway through KEGG orthologs, so not all of it need apply to this organism.
Only part of this genome's gene assignments is listed here.
Class: Metabolism > Xenobiotics biodegradation and metabolism

## Reactions
- 3-Oxoadipyl-CoA => Succinyl-CoA + Acetyl-CoA. Succinyl-CoA + Acetyl-CoA <=> CoA + 3-Oxoadipyl-CoA (R00829, EC 2.3.1.16). Catalysed by acetyl-CoA acyltransferase: fadI (STU288_08330), fadA (STU288_20075).
- 3-Hydroxypimeloyl-CoA => 3-Oxopimeloyl-CoA. 3-Hydroxypimeloyl-CoA + NAD+ <=> 3-Oxopimeloyl-CoA + NADH + H+ (R05305, EC 1.1.1.35). Catalysed by 3-hydroxyacyl-CoA dehydrogenase / enoyl-CoA hydratase / 3-hydroxybutyryl-CoA epimerase: fadJ (STU288_08325); 3-hydroxyacyl-CoA dehydrogenase / enoyl-CoA hydratase / 3-hydroxybutyryl-CoA epimerase / enoyl-CoA isomerase: fadB (STU288_20080).
- 3-Oxopimeloyl-CoA => Glutaryl-CoA. 3-Oxopimeloyl-CoA + CoA <=> Glutaryl-CoA + Acetyl-CoA (R05586, EC 2.3.1.16). Catalysed by acetyl-CoA acyltransferase: fadI, fadA.
- Crotonoyl-CoA => (S)-3-Hydroxybutanoyl-CoA. (S)-3-Hydroxybutanoyl-CoA <=> Crotonoyl-CoA + H2O (R03026, EC 4.2.1.17). Catalysed by 3-hydroxyacyl-CoA dehydrogenase / enoyl-CoA hydratase / 3-hydroxybutyryl-CoA epimerase: fadJ; 3-hydroxyacyl-CoA dehydrogenase / enoyl-CoA hydratase / 3-hydroxybutyryl-CoA epimerase / enoyl-CoA isomerase: fadB.
- Acetoacetyl-CoA => Acetyl-CoA. 2 Acetyl-CoA <=> CoA + Acetoacetyl-CoA (R00238, EC 2.3.1.16, 2.3.1.9). Catalysed by acetyl-CoA C-acetyltransferase: STU288_15260; acetyl-CoA acyltransferase: fadI, fadA.
- Glutaconyl-1-CoA => Crotonoyl-CoA. Glutaconyl-1-CoA <=> Crotonoyl-CoA + CO2 (R03028, EC 1.3.8.6, 7.2.4.5). Catalysed by carboxybiotin decarboxylase: STU288_00270, STU288_10575, STU288_16965.
- 3-Hydroxybenzoate => 2,5-Dihydroxybenzoate. 3-Hydroxybenzoate + Oxygen + NADH + H+ <=> 2,5-Dihydroxybenzoate + NAD+ + H2O (R02589, EC 1.14.13.24). Catalysed by 3-hydroxybenzoate 6-monooxygenase: STU288_07260.
